1759399.3 (emmamglass/PATHGENN): Arginine and proline metabolism
Organism: Streptococcus sp. A12
14 reactions and 18 genes.
The model file names no subsystems; reactions are grouped by the subsystem or pathway that their identifiers have in BiGG, VMH, KEGG or MetaCyc, so a group may be only a fragment of its pathway.
The model names genes by KEGG entries, such as stra:ATM98_00985. These are probably homologs, not this organism's own genes.

1. ARGININE-DEIMINASE-RXN, EC 3.5.3.6
   H2O + L-Arginine -> Citrulline + NH3  (cytosol)
   Genes: stra:ATM98_00985

2. ATP-L-glutamate 5-phosphotransferase, EC 2.7.2.11
   ATP + L-Glutamate <-> L-Glutamyl 5-phosphate + ADP  (cytosol)
   Genes: stra:ATM98_01845

3. Glutamate-5-Semialdehyde Dehydrogenase, Glyoxysome, EC 1.2.1.41
   NADPH + H+ + L-Glutamyl 5-phosphate -> L-Glutamate5-semialdehyde + NADP + Phosphate  (cytosol)
   Genes: stra:ATM98_01850

4. 4-Guanidinobutanamide amidohydrolase, EC 3.5.1.4
   4-Guanidinobutanamide + H2O -> 4-Guanidinobutanoate + NH3  (cytosol)
   Genes: vei:Veis_0353 or lagg:B0E33_10030

5. Proline Racemase, EC 5.1.1.4
   L-Proline -> D-Proline  (cytosol)
   Genes: hdi:HDIA_0807

6. Amino-Acid N-Acetyltransferase, EC 2.3.1.1
   Acetyl-CoA + L-Glutamate -> N-Acetyl-L-glutamate + CoA + H+  (cytosol)
   Genes: ica:Intca_2609

7. Creatinine amidohydrolase, EC 3.5.2.10
   Creatinine + H2O <-> Creatine  (cytosol)
   Genes: crs:FQB35_12790

8. Acetyl-Coa:Putrescine N-Acetyltransferase, EC 2.3.1.57
   Putrescine + Acetyl-CoA -> N-Acetylputrescine + CoA + H+  (cytosol)
   Genes: hdl:HALDL1_16270 or bpro:PMF13cell1_00228 or btro:FJR70_09480 or blh:BaLi_c23370 or stra:ATM98_02550

9. 1-pyrroline-5-carboxylate reductase, EC 1.5.1.2
   NADP + L-Proline <-> 1-Pyrroline-5-carboxylate + NADPH + 2 H+  (cytosol)
   Genes: stra:ATM98_01855 or fpla:A4U99_07255

10. 1-pyrroline-5-carboxylate reductase, EC 1.5.1.2
   NAD + L-Proline <-> NADH + 2 H+ + 1-Pyrroline-5-carboxylate  (cytosol)
   Genes: stra:ATM98_01855 or fpla:A4U99_07255

11. HPROa, EC 1.5.1.2
   trans-4-Hydroxy-L-proline + NAD <-> 3-Hydroxy-L-1-pyrroline-5-carboxylate + NADH + 2 H+  (cytosol)
   Genes: stra:ATM98_01855 or fpla:A4U99_07255

12. L-hydroxyproline dehydrogenase (NADP), EC 1.5.1.2
   NADP + trans-4-Hydroxy-L-proline <-> NADPH + 2 H+ + 3-Hydroxy-L-1-pyrroline-5-carboxylate  (cytosol)
   Genes: stra:ATM98_01855 or fpla:A4U99_07255

13. Carbamoyl-phosphate:L-ornithine carbamoyltransferase, EC 2.1.3.3
   Ornithine + Carbamoylphosphate -> Phosphate + H+ + Citrulline  (cytosol)
   Genes: stq:Spith_0607 or sig:N596_00920

14. Urea-1-carboxylate amidohydrolase, EC 3.5.1.54
   Allophanate + H2O + 3 H+ -> 2 CO2 + 2 NH3  (cytosol)
   Genes: ndp:E2C04_14660